One subsystem of KBase model GCF_000214155.1, a genome-scale metabolic model of Mycobacterium sinensis: 12 reactions and 12 genes.
The model file names no subsystems; reactions are grouped by the subsystem or pathway that their identifiers have in BiGG, VMH, KEGG or MetaCyc, so a group may be only a fragment of its pathway.

1. N-Ribosylnicotinamide:orthophosphate ribosyltransferase, EC 2.4.2.1
   Phosphate + N-Ribosylnicotinamide ⇌ H+ + Nicotinamide + Ribose 1-phosphate  (cytosol)
   Genes: JDM601_RS15710
   KEGG R02294

2. Nicotinamide amidohydrolase, EC 3.5.1.19, 3.5.1.4
   H2O + Nicotinamide → NH3 + Niacin  (cytosol)
   Genes: JDM601_RS10560 and JDM601_RS07460
   KEGG R01268

3. Nicotinate D-ribonucleoside:orthophosphate ribosyltransferase, EC 2.4.2.1
   Phosphate + Nicotinate D-ribonucleoside ⇌ H+ + Niacin + Ribose 1-phosphate  (cytosol)
   Genes: JDM601_RS15710
   KEGG R02295

4. Nicotinate D-ribonucleotide:diphosphate phosphoribosyltransferase, EC 2.4.2.11
   PPi + Nicotinate ribonucleotide ⇌ PRPP + Niacin  (cytosol)
   Genes: JDM601_RS06740
   KEGG R01724

5. Nicotinate-nucleotide:pyrophosphate phosphoribosyltransferase (carboxylating), EC 2.4.2.19
   H+ + PRPP + Quinolinate → CO2 + PPi + Nicotinate ribonucleotide  (cytosol)
   Genes: JDM601_RS10840
   KEGG R03348

6. ATP:nicotinamide-nucleotide adenylyltransferase, EC 2.7.7.1, 2.7.7.18
   ATP + Nicotinate ribonucleotide ⇌ PPi + Deamido-NAD  (cytosol)
   Genes: JDM601_RS07525
   KEGG R03005

7. Deamido-NAD+:L-glutamine amido-ligase (AMP-forming), EC 6.3.5.1
   H2O + ATP + L-Glutamine + Deamido-NAD → NAD + PPi + AMP + L-Glutamate + 2 H+  (cytosol)
   Genes: JDM601_RS07465
   KEGG R00257

8. deamido-NAD+:ammonia ligase (AMP-forming), EC 6.3.1.5, 6.3.5.1
   ATP + NH3 + Deamido-NAD → NAD + PPi + AMP + 2 H+  (cytosol)
   Genes: JDM601_RS07465
   KEGG R00189

9. NADPH:NAD+ oxidoreductase (B-specific), EC 1.6.1.1, 1.6.1.2, 1.6.1.3
   NAD + NADPH ⇌ NADH + NADP  (cytosol)
   Genes: JDM601_RS17945 or JDM601_RS17940
   KEGG R00112

10. ATP:NAD+ 2'-phosphotransferase, EC 2.7.1.23
   ATP + NAD ⇌ NADP + ADP + H+  (cytosol)
   Genes: JDM601_RS09375
   KEGG R00104

11. L-aspartate:oxygen oxidoreductase, EC 1.4.3.16
   O2 + L-Aspartate → H2O2 + H+ + Iminoaspartate  (cytosol)
   Genes: JDM601_RS10845
   KEGG R00481

12. glycerone phosphate:iminosuccinate alkyltransferase (cyclizing), EC 2.5.1.72
   Glycerone-phosphate + Iminoaspartate → 2 H2O + Phosphate + Quinolinate  (cytosol)
   Genes: JDM601_RS10850
   KEGG R04292

Genes: JDM601_RS10850, JDM601_RS07465, JDM601_RS10840, JDM601_RS10560, JDM601_RS07460, JDM601_RS07525, JDM601_RS15710, JDM601_RS17945, JDM601_RS17940, JDM601_RS06740, JDM601_RS09375, JDM601_RS10845

Subsystem: Nicotinate and nicotinamide metabolism